# Microbial metabolism in diverse environments - Borrelia chilensis
KEGG pathway bchi01120
Organism: Borrelia chilensis (Prokaryotes > Bacteria > Spirochaetota > Borreliella)
Projected from a reference pathway through KEGG orthologs, so not all of it need apply to this organism.
Class: Pathway map

Pentose phosphate pathway, oxidative phase, glucose-6P => ribulose-5P (module M00006, complete in this genome)
1. beta-D-Glucose 6-phosphate <=> D-Glucono-1,5-lactone 6-phosphate. beta-D-Glucose 6-phosphate + NADP+ <=> D-Glucono-1,5-lactone 6-phosphate + NADPH + H+ (R02736, EC 1.1.1.363, 1.1.1.49). Catalysed by glucose-6-phosphate 1-dehydrogenase: OY14_03185. Alternatively: beta-D-Glucose 6-phosphate + NAD+ <=> D-Glucono-1,5-lactone 6-phosphate + NADH + H+ (R10907, EC 1.1.1.363). Catalysed by glucose-6-phosphate 1-dehydrogenase: OY14_03185.
2. D-Glucono-1,5-lactone 6-phosphate <=> 6-Phospho-D-gluconate. D-Glucono-1,5-lactone 6-phosphate + H2O <=> 6-Phospho-D-gluconate (R02035, EC 3.1.1.31). Catalysed by 6-phosphogluconolactonase: OY14_01095.
3. 6-Phospho-D-gluconate <=> D-Ribulose 5-phosphate. 6-Phospho-D-gluconate + NADP+ <=> D-Ribulose 5-phosphate + CO2 + NADPH + H+ (R01528, EC 1.1.1.44). Catalysed by 6-phosphogluconate dehydrogenase: OY14_02775. Alternatively: 6-Phospho-D-gluconate + NAD+ <=> D-Ribulose 5-phosphate + CO2 + NADH + H+ (R10221, EC 1.1.1.343). Catalysed by 6-phosphogluconate dehydrogenase: OY14_02775.

Phosphate acetyltransferase-acetate kinase pathway, acetyl-CoA => acetate (module M00579, complete in this genome)
1. Acetyl-CoA <=> Acetyl phosphate. Acetyl-CoA + Orthophosphate <=> CoA + Acetyl phosphate (R00230, EC 2.3.1.8). Catalysed by phosphate acetyltransferase: OY14_02920.
2. Acetyl phosphate <=> Acetate. ATP + Acetate <=> ADP + Acetyl phosphate (R00315, EC 2.7.2.1). Catalysed by acetate kinase: OY14_03105.

Pentose phosphate pathway (Pentose phosphate cycle) (module M00004, partly present)
1. beta-D-Glucose 6-phosphate <=> D-Glucono-1,5-lactone 6-phosphate. Reaction R02736 (OY14_03185), as in step 1 of module M00006. Alternatively: Reaction R10907 (OY14_03185), as in step 1 of module M00006.
2. D-Glucono-1,5-lactone 6-phosphate <=> 6-Phospho-D-gluconate. Reaction R02035 (OY14_01095), as in step 2 of module M00006.
3. 6-Phospho-D-gluconate <=> D-Ribulose 5-phosphate. Reaction R01528 (OY14_02775), as in step 3 of module M00006. Alternatively: Reaction R10221 (OY14_02775), as in step 3 of module M00006.
4. D-Ribulose 5-phosphate <=> D-Xylulose 5-phosphate. Reaction R01529. No gene is listed for this step.
5. From the product of step 3: D-Ribulose 5-phosphate <=> D-Ribose 5-phosphate. D-Ribose 5-phosphate <=> D-Ribulose 5-phosphate (R01056, EC 5.3.1.6). Catalysed by ribose 5-phosphate isomerase A: OY14_03290.
6. D-Ribose 5-phosphate + D-Xylulose 5-phosphate <=> Sedoheptulose 7-phosphate + D-Glyceraldehyde 3-phosphate. Reaction R01641. No gene is listed for this step.
7. Sedoheptulose 7-phosphate + D-Glyceraldehyde 3-phosphate <=> D-Erythrose 4-phosphate + D-Fructose 6-phosphate. Reaction R08575. No gene is listed for this step.
8. D-Erythrose 4-phosphate + D-Xylulose 5-phosphate <=> D-Fructose 6-phosphate + D-Glyceraldehyde 3-phosphate. Reaction R01067. No gene is listed for this step.
9. D-Fructose 6-phosphate <=> alpha-D-Glucose 6-phosphate. alpha-D-Glucose 6-phosphate <=> D-Fructose 6-phosphate (R13199, EC 5.3.1.9). Catalysed by glucose-6-phosphate isomerase: pgi (OY14_03655).
10. alpha-D-Glucose 6-phosphate <=> beta-D-Glucose 6-phosphate (R02739, EC 5.3.1.9). Catalysed by glucose-6-phosphate isomerase: pgi.

Formaldehyde assimilation, ribulose monophosphate pathway (module M00345, partly present)
1. D-Ribulose 5-phosphate + Formaldehyde <=> D-arabino-Hex-3-ulose 6-phosphate. Reaction R05338. No gene is listed for this step.
2. D-arabino-Hex-3-ulose 6-phosphate <=> D-Fructose 6-phosphate. Reaction R05339. No gene is listed for this step.
3. D-Fructose 6-phosphate <=> D-Fructose 1,6-bisphosphate. ATP + D-Fructose 6-phosphate <=> ADP + D-Fructose 1,6-bisphosphate (R00756, EC 2.7.1.11). Catalysed by 6-phosphofructokinase 1: OY14_03640.
4. D-Fructose 1,6-bisphosphate <=> D-Glyceraldehyde 3-phosphate. D-Fructose 1,6-bisphosphate <=> Glycerone phosphate + D-Glyceraldehyde 3-phosphate (R01068, EC 4.1.2.13). Catalysed by fructose-bisphosphate aldolase, class II: OY14_02200.

Further reactions
  Acetoacetyl-CoA <=> Acetyl-CoA. 2 Acetyl-CoA <=> CoA + Acetoacetyl-CoA (R00238, EC 2.3.1.9). Catalysed by acetyl-CoA C-acetyltransferase: OY14_00530.
  3-Phospho-D-glycerate <=> 3-Phospho-D-glyceroyl phosphate. ATP + 3-Phospho-D-glycerate <=> ADP + 3-Phospho-D-glyceroyl phosphate (R01512, EC 2.7.2.3). Catalysed by phosphoglycerate kinase: pgk (OY14_00270).
  3-Phospho-D-glyceroyl phosphate <=> D-Glyceraldehyde 3-phosphate. D-Glyceraldehyde 3-phosphate + Orthophosphate + NAD+ <=> 3-Phospho-D-glyceroyl phosphate + NADH + H+ (R01061, EC 1.2.1.12). Catalysed by glyceraldehyde 3-phosphate dehydrogenase (phosphorylating): OY14_00275.
  D-Glyceraldehyde 3-phosphate <=> Glycerone phosphate (R01015, EC 5.3.1.1). Catalysed by triosephosphate isomerase (TIM): tpiA (OY14_00265).
  D-Erythrose 4-phosphate + Glycerone phosphate <=> Sedoheptulose 1,7-bisphosphate. Sedoheptulose 1,7-bisphosphate <=> Glycerone phosphate + D-Erythrose 4-phosphate (R01829, EC 4.1.2.13). Catalysed by fructose-bisphosphate aldolase, class II: OY14_02200.
  Glycine <=> L-Serine. 5,10-Methylenetetrahydrofolate + Glycine + H2O <=> Tetrahydrofolate + L-Serine (R00945, EC 2.1.2.1). Catalysed by glycine hydroxymethyltransferase: glyA (OY14_02980).
  2-Phospho-D-glycerate <=> Phosphoenolpyruvate. 2-Phospho-D-glycerate <=> Phosphoenolpyruvate + H2O (R00658, EC 4.2.1.11). Catalysed by enolase 1/2/3: eno (OY14_01655).
  10-Formyltetrahydrofolate <=> 5,10-Methenyltetrahydrofolate. 5,10-Methenyltetrahydrofolate + H2O <=> 10-Formyltetrahydrofolate + H+ (R01655, EC 3.5.4.9). Catalysed by methylenetetrahydrofolate dehydrogenase (NADP+) / methenyltetrahydrofolate cyclohydrolase: OY14_00130.
  5,10-Methenyltetrahydrofolate <=> 5,10-Methylenetetrahydrofolate. 5,10-Methylenetetrahydrofolate + NADP+ <=> 5,10-Methenyltetrahydrofolate + NADPH (R01220, EC 1.5.1.5). Catalysed by methylenetetrahydrofolate dehydrogenase (NADP+) / methenyltetrahydrofolate cyclohydrolase: OY14_00130.
  Pyruvate <=> Phosphoenolpyruvate. ATP + Pyruvate <=> ADP + Phosphoenolpyruvate (R00200, EC 2.7.1.40). Catalysed by pyruvate kinase: OY14_01710.
  L-Glutamate <=> L-Glutamyl-tRNA(Glu). tRNA(Glu) + L-Glutamate + ATP <=> L-Glutamyl-tRNA(Glu) + Diphosphate + AMP (R05578, EC 6.1.1.17). Catalysed by glutamyl-tRNA synthetase: OY14_01820.
  Glycerone phosphate <=> Methylglyoxal. Glycerone phosphate <=> Methylglyoxal + Orthophosphate (R01016, EC 4.2.3.3). Catalysed by methylglyoxal synthase: OY14_01780.
  D-Fructose 6-phosphate <=> D-Fructose 1,6-bisphosphate. Diphosphate + D-Fructose 6-phosphate <=> Orthophosphate + D-Fructose 1,6-bisphosphate (R00764, EC 2.7.1.90). Catalysed by diphosphate-dependent phosphofructokinase: OY14_00100.
  D-Ribose 5-phosphate <=> 5-Phospho-alpha-D-ribose 1-diphosphate. ATP + D-Ribose 5-phosphate <=> AMP + 5-Phospho-alpha-D-ribose 1-diphosphate (R01049, EC 2.7.6.1). Catalysed by ribose-phosphate pyrophosphokinase: OY14_02690.
  L-Serine <=> 5,10-Methylenetetrahydromethanopterin. L-Serine + 5,6,7,8-Tetrahydromethanopterin <=> 5,10-Methylenetetrahydromethanopterin + Glycine + H2O (R09099, EC 2.1.2.1). Catalysed by glycine hydroxymethyltransferase: glyA.
  2-Phospho-D-glycerate <=> 3-Phospho-D-glycerate (R01518, EC 5.4.2.11). Catalysed by 2,3-bisphosphoglycerate-dependent phosphoglycerate mutase: gpmA (OY14_03295).
  alpha-D-Glucose 6-phosphate <=> beta-D-Fructose 6-phosphate (R02740, EC 5.3.1.9). Catalysed by glucose-6-phosphate isomerase: pgi.
  3'-Phosphoadenylyl sulfate <=> Adenylyl sulfate. 3'-Phosphoadenylyl sulfate + H2O <=> Adenylyl sulfate + Orthophosphate (R00508, EC 3.1.3.7). Catalysed by bifunctional oligoribonuclease and PAP phosphatase NrnA: OY14_03085.
  Hydrogen sulfide <=> Sulfur. Hydrogen sulfide + NAD+ <=> Sulfur + NADH + H+ (R10419, EC 1.8.1.18). Catalysed by CoA-dependent NAD(P)H sulfur oxidoreductase: OY14_03645.
  Hydrogen sulfide <=> Sulfur. Hydrogen sulfide + NADP+ <=> Sulfur + NADPH + H+ (R10438, EC 1.8.1.18). Catalysed by CoA-dependent NAD(P)H sulfur oxidoreductase: OY14_03645.
  Thiosulfate <=> Sulfite. Thiosulfate + Cyanide ion <=> Sulfite + Thiocyanate (R01931, EC 2.8.1.1). Catalysed by thiosulfate sulfurtransferase: OY14_00080.
  D-Glucose 1-phosphate <=> UDP-glucose. UTP + D-Glucose 1-phosphate <=> Diphosphate + UDP-glucose (R00289, EC 2.7.7.9). Catalysed by UTP--glucose-1-phosphate uridylyltransferase: OY14_00015, OY14_01015.
  D-Fructose 1-phosphate <=> Glycerone phosphate. D-Fructose 1-phosphate <=> Glycerone phosphate + D-Glyceraldehyde (R02568, EC 4.1.2.13). Catalysed by fructose-bisphosphate aldolase, class II: OY14_02200.
  D-Glucose 1-phosphate <=> alpha-D-Glucose 6-phosphate (R00959, EC 5.4.2.2). Catalysed by phosphoglucomutase: OY14_00020.
  Benzoyl phosphate <=> Benzoate. Benzoyl phosphate + H2O <=> Benzoate + Orthophosphate (R01421, EC 3.6.1.7). Catalysed by acylphosphatase: OY14_04295.
  (S)-Lactate <=> Pyruvate. (S)-Lactate + NAD+ <=> Pyruvate + NADH + H+ (R00703, EC 1.1.1.27). Catalysed by L-lactate dehydrogenase: ldh (OY14_00420).
  D-Fructose <=> D-Fructose 1-phosphate. Protein N(pi)-phospho-L-histidine + D-Fructose <=> Protein histidine + D-Fructose 1-phosphate (R03232, EC 2.7.1.202). Catalysed by fructose PTS system EIIBC or EIIC component: OY14_02010, OY14_03145.

Modules complete in this genome
  Pentose phosphate pathway, oxidative phase, glucose-6P => ribulose-5P (M00006)
  Phosphate acetyltransferase-acetate kinase pathway, acetyl-CoA => acetate (M00579)
  Sulfur reduction, sulfur => sulfide (M00986)
